One subsystem of Path2Models BMID000000142042, a genome-scale metabolic model of Streptococcus gallolyticus (strain UCN34): 2 reactions and 2 genes.
The model assigns no subsystems; reactions are grouped by the KEGG pathway of their KEGG reaction, so a group may be only a fragment of its pathway. Arrows are two-way because the pipeline did not curate directions.

- H(+) + NADH(2-) + acetyl-CoA(4-) <=> CoA + acetaldehyde + NAD(+) in the intracellular. acetaldehyde:NAD+ oxidoreductase (CoA-acetylating) (EC 1.2.1.10), encoded by GALLO_0220.
- 2-Hydroxy-5-methyl-cis,cis-muconate <=> 5-methyl-2-oxo-3-hexene-1,6-dioate in the intracellular. 2-Hydroxy-5-methyl-cis,cis-muconate 2-Oxo-5-methyl-cis-muconate isomerase (EC 5.3.2.-), encoded by GALLO_1032.

Genes: GALLO_0220, GALLO_1032

Subsystem: Xylene degradation